L-tyrosine biosynthesis I in an organism or community that the file does not name
Subsystem of AOryzifermentans (Anna-cell/mimeco), a genome-scale metabolic model of an organism or community that the file does not name. It holds 4 reactions and 4 genes.

- 2-Oxoglutarate + L-Tryptophan <=> L-Glutamate + Indolepyruvate in the cytosol. L-Tryptophan:2-oxoglutarate aminotransferase (EC 2.6.1.1, 2.6.1.57, 2.6.1.27), encoded by WP_089179365.1 or WP_089179366.1.
- 2-Oxoglutarate + 5-Hydroxy-L-tryptophan <=> L-Glutamate + 5-Hydroxyindolepyruvate in the cytosol. 5-Hydroxy-L-tryptophan:2-oxoglutarate aminotransferase (EC 2.6.1.1, 2.6.1.57, 2.6.1.27), encoded by WP_089179365.1 or WP_089179366.1.
- Chorismate => Prephenate in the cytosol. Chorismate pyruvatemutase (EC 5.4.99.5), encoded by WP_006117437.1.
- NAD + Prephenate => CO2 + NADH + p-hydroxyphenylpyruvate in the cytosol. Prephenate:NAD+ oxidoreductase(decarboxylating) (EC 1.3.1.12), encoded by WP_193561058.1.

Genes: WP_089179365.1, WP_089179366.1, WP_006117437.1, WP_193561058.1